Phenylalanine metabolism in Lacticaseibacillus rhamnosus
Subsystem of Lactobacillus rhamnosus strain BFE5264 (Tjmoutinho/Lactobacillus), a genome-scale metabolic model of Lacticaseibacillus rhamnosus. It holds 3 reactions and 6 genes.
The model file names no subsystems; reactions are grouped by the subsystem or pathway that their identifiers have in BiGG, VMH, KEGG or MetaCyc, so a group may be only a fragment of its pathway.

1. 2-phenylacetamide amidohydrolase (rxn01843_c), EC 3.5.1.4
   H2O + H+ + 2-Phenylacetamide <=> NH3 + PACT  (cytosol)
   Genes: 47715_._247_._peg_._2215

2. acetaldehyde:NAD+ oxidoreductase (CoA-acetylating) (rxn00171_c), EC 1.2.1.10
   NAD + CoA + Acetaldehyde <=> NADH + Acetyl-CoA + H+  (cytosol)
   Genes: 47715_._247_._peg_._2970

3. L-Phenylalanine:2-oxoglutarate aminotransferase (rxn00493_c), EC 2.6.1.1, 2.6.1.5, 2.6.1.57
   2-Oxoglutarate + L-Phenylalanine <=> L-Glutamate + Phenylpyruvate  (cytosol)
   Genes: (47715_._247_._peg_._1335 or 47715_._247_._peg_._3030) or (47715_._247_._peg_._633 or 47715_._247_._peg_._644)

Genes: 47715_._247_._peg_._2215, 47715_._247_._peg_._2970, 47715_._247_._peg_._1335, 47715_._247_._peg_._3030, 47715_._247_._peg_._633, 47715_._247_._peg_._644